Cysteine and methionine metabolism - Nostoc sp. PCC 7120
KEGG pathway ana00270
Organism: Nostoc sp. PCC 7120 (Prokaryotes > Bacteria > Cyanobacteriota > Nostoc)
Genes are placed on KEGG's reference pathway by orthology. The organism may not use every step.
Class: Metabolism > Amino acid metabolism

[Cysteine biosynthesis, serine => cysteine (module M00021, complete in this genome)]
1) L-Serine <=> O-Acetyl-L-serine. L-Serine + Acetyl-CoA <=> O-Acetyl-L-serine + CoA (R00586, EC 2.3.1.30). Catalysed by serine O-acetyltransferase: all4037, alr1404.
2) O-Acetyl-L-serine + Hydrogen sulfide => L-Cysteine. O-Acetyl-L-serine + Hydrogen sulfide <=> L-Cysteine + Acetate (R00897, EC 2.5.1.47). Catalysed by cysteine synthase: all2521, alr4416, alr4552.

[Methionine biosynthesis, aspartate => homoserine => methionine (module M00017, partly present)]
1) L-Aspartate => 4-Phospho-L-aspartate. ATP + L-Aspartate <=> ADP + 4-Phospho-L-aspartate (R00480, EC 2.7.2.4). Catalysed by aspartate kinase: alr3644.
2) 4-Phospho-L-aspartate => L-Aspartate 4-semialdehyde. L-Aspartate 4-semialdehyde + Orthophosphate + NADP+ <=> 4-Phospho-L-aspartate + NADPH + H+ (R02291, EC 1.2.1.11). Catalysed by aspartate-semialdehyde dehydrogenase: all3680.
3) L-Aspartate 4-semialdehyde <=> L-Homoserine. L-Homoserine + NAD+ <=> L-Aspartate 4-semialdehyde + NADH + H+ (R01773, EC 1.1.1.3). Catalysed by homoserine dehydrogenase: thrA (all4120). Alternatively: L-Homoserine + NADP+ <=> L-Aspartate 4-semialdehyde + NADPH + H+ (R01775, EC 1.1.1.3). Catalysed by homoserine dehydrogenase: thrA.
4) L-Homoserine <=> O-Succinyl-L-homoserine. Reaction R01777. No gene is listed for this step.
5) O-Succinyl-L-homoserine => L-Cystathionine. Reaction R03260. No gene is listed for this step.
6) From the product of step 3: L-Homoserine => O-Phospho-L-homoserine. ATP + L-Homoserine <=> ADP + O-Phospho-L-homoserine (R01771, EC 2.7.1.39). Catalysed by homoserine kinase: thrB (alr0346).
7) O-Phospho-L-homoserine => L-Cystathionine. Reaction R13363. No gene is listed for this step.
8) L-Cystathionine => L-Homocysteine. Reaction R01286. No gene is listed for this step.
9) L-Homocysteine => L-Methionine. 5-Methyltetrahydrofolate + L-Homocysteine <=> Tetrahydrofolate + L-Methionine (R00946, EC 2.1.1.13). Catalysed by 5-methyltetrahydrofolate--homocysteine methyltransferase: alr0308.

[Methionine degradation (module M00035, partly present)]
1) L-Methionine => S-Adenosyl-L-methionine. Orthophosphate + Diphosphate + S-Adenosyl-L-methionine <=> ATP + L-Methionine + H2O (R00177, EC 2.5.1.6). Catalysed by S-adenosylmethionine synthetase: all3244, alr4124.
2) S-Adenosyl-L-methionine => S-Adenosyl-L-homocysteine. S-Adenosyl-L-methionine + DNA cytosine <=> S-Adenosyl-L-homocysteine + 5-Methylcytosine in DNA (R04858, EC 2.1.1.37). Catalysed by DNA (cytosine-5)-methyltransferase 1: all0934, all7270, all7369, alr2276, dmnC (alr4173), alr4815.
3) S-Adenosyl-L-homocysteine => L-Homocysteine. S-Adenosyl-L-homocysteine + H2O <=> Adenosine + L-Homocysteine (R00192, EC 3.13.2.1). Catalysed by adenosylhomocysteinase: alr1414.
4) L-Serine + L-Homocysteine => L-Cystathionine. Reaction R01290. No gene is listed for this step.

[Further reactions]
  5'-Methylthioadenosine => S-Methyl-5-thio-D-ribose 1-phosphate. 5'-Methylthioadenosine + Orthophosphate <=> Adenine + S-Methyl-5-thio-D-ribose 1-phosphate (R01402, EC 2.4.2.28). Catalysed by 5'-methylthioadenosine phosphorylase: alr4054; purine-nucleoside/S-methyl-5'-thioadenosine phosphorylase / adenosine deaminase: all5255.
  S-Methyl-5-thio-D-ribose 1-phosphate <=> S-Methyl-5-thio-D-ribulose 1-phosphate (R04420, EC 5.3.1.23). Catalysed by methylthioribose-1-phosphate isomerase: all3566.
  1,2-Dihydroxy-5-(methylthio)pent-1-en-3-one => 4-Methylthio-2-oxobutanoic acid. 1,2-Dihydroxy-5-(methylthio)pent-1-en-3-one + Oxygen <=> 4-Methylthio-2-oxobutanoic acid + Formate (R07364, EC 1.13.11.54). Catalysed by 1,2-dihydroxy-3-keto-5-methylthiopentene dioxygenase: all2724.
  1,2-Dihydroxy-5-(methylthio)pent-1-en-3-one => 3-(Methylthio)propanoate. 1,2-Dihydroxy-5-(methylthio)pent-1-en-3-one + Oxygen <=> 3-(Methylthio)propanoate + Formate + CO (R07363, EC 1.13.11.53). Catalysed by 1,2-dihydroxy-3-keto-5-methylthiopentene dioxygenase: all2724.
  L-Aspartate 4-semialdehyde => L-Homocysteine. Hydrogen sulfide + L-Aspartate 4-semialdehyde + 2 Reduced ferredoxin + 2 H+ <=> L-Homocysteine + H2O + 2 Oxidized ferredoxin (R12505, EC 2.8.1.16). Catalysed by L-aspartate semialdehyde sulfurtransferase: all1701; L-aspartate semialdehyde sulfurtransferase ferredoxin: all0569.
  gamma-L-Glutamyl-L-2-aminobutyrate => Ophthalmate. ATP + gamma-L-Glutamyl-L-2-aminobutyrate + Glycine <=> ADP + Orthophosphate + Ophthalmate (R10994, EC 6.3.2.3). Catalysed by glutathione synthase: all3859.
  3-Sulfino-L-alanine => 3-Sulfinylpyruvate. 3-Sulfino-L-alanine + 2-Oxoglutarate <=> 3-Sulfinylpyruvate + L-Glutamate (R02619, EC 2.6.1.1). Catalysed by aspartate aminotransferase: alr4853.
  Mercaptopyruvate => Pyruvate. Mercaptopyruvate + Thioredoxin <=> Hydrogen sulfide + Pyruvate + Thioredoxin disulfide (R03105, EC 2.8.1.2). Catalysed by thiosulfate/3-mercaptopyruvate sulfurtransferase: all0903, all3918.
  L-Cysteine <=> Mercaptopyruvate. L-Cysteine + 2-Oxoglutarate <=> Mercaptopyruvate + Glutamate (R00896, EC 2.6.1.1). Catalysed by aspartate aminotransferase: alr4853.
  L-Cysteate <=> 3-Sulfopyruvate. L-Cysteate + 2-Oxoglutarate <=> 3-Sulfopyruvate + L-Glutamate (R02433, EC 2.6.1.1). Catalysed by aspartate aminotransferase: alr4853.
  O-Phospho-L-serine <=> 3-Phosphonooxypyruvate. O-Phospho-L-serine + 2-Oxoglutarate <=> 3-Phosphonooxypyruvate + L-Glutamate (R04173, EC 2.6.1.52). Catalysed by phosphoserine aminotransferase: all1683.
  3-Phosphonooxypyruvate <=> 3-Phospho-D-glycerate. 3-Phospho-D-glycerate + NAD+ <=> 3-Phosphonooxypyruvate + NADH + H+ (R01513, EC 1.1.1.95). Catalysed by D-3-phosphoglycerate dehydrogenase / 2-oxoglutarate reductase: alr1890.
  O-Phospho-L-serine => L-Cysteine. O-Phospho-L-serine + Hydrogen sulfide <=> L-Cysteine + Orthophosphate (R07274, EC 2.5.1.47). Catalysed by cysteine synthase: all2521, alr4416, alr4552.
  (2R)-3-Sulfolactate <=> 3-Sulfopyruvate. (2R)-3-Sulfolactate + NAD+ <=> 3-Sulfopyruvate + NADH + H+ (R07136, EC 1.1.1.37). Catalysed by malate dehydrogenase: alr4322.

[Other genes on the map]
  all1169: cysteine synthase

[Modules complete in this genome]
  Cysteine biosynthesis, serine => cysteine (M00021)
